A KEGG organism pathway
Organism: Alicycliphilus denitrificans BC (Prokaryotes > Bacteria > Betaproteobacteria > Alicycliphilus)
Derived from the reference map by orthology, which does not show that the pathway is active here.

## Reaction sequence 1
1. Nitrate => Nitrite. Nitrite + Acceptor + H2O <=> Nitrate + Reduced acceptor (R00798, EC 1.7.99.-). Catalysed by nitrate reductase / nitrite oxidoreductase, alpha subunit: Alide_0508; nitrate reductase / nitrite oxidoreductase, beta subunit: Alide_0509; assimilatory nitrate reductase catalytic subunit: Alide_2393; nitrate reductase gamma subunit: Alide_0511.
2. Nitrite => Ammonia. Ammonia + 3 NAD+ + 2 H2O <=> Nitrite + 3 NADH + 3 H+ (R00787, EC 1.7.1.4). Catalysed by nitrite reductase [NAD(P)H] small subunit: Alide_2392; nitrite reductase [NAD(P)H] large subunit: Alide_2391. Alternatively: Ammonia + 3 NADP+ + 2 H2O <=> Nitrite + 3 NADPH + 3 H+ (R00789, EC 1.7.1.4). Catalysed by nitrite reductase [NAD(P)H] small subunit: Alide_2392; nitrite reductase [NAD(P)H] large subunit: Alide_2391.

## Reaction sequence 2
1. Nitrate => Nitrite. Reaction R00798 (Alide_0508, Alide_0509, Alide_2393, Alide_0511), as in step 1 of reaction sequence 1.
2. Nitrite => Nitric oxide. Nitric oxide + H2O + Ferricytochrome c <=> Nitrite + Ferrocytochrome c + H+ (R00783, EC 1.7.2.1). Catalysed by nitrite reductase (NO-forming) / hydroxylamine reductase: Alide_2162. Alternatively: Nitric oxide + H2O + Oxidized azurin <=> Nitrite + Reduced azurin + H+ (R00785, EC 1.7.2.1). Catalysed by nitrite reductase (NO-forming) / hydroxylamine reductase: Alide_2162.
3. Nitric oxide => Nitrous oxide. 2 Nitric oxide + 2 Ferrocytochrome c + 2 H+ <=> Nitrous oxide + 2 Ferricytochrome c + H2O (R00294, EC 1.7.2.5). Catalysed by nitric oxide reductase subunit B: Alide_0128.
4. Nitrous oxide => Nitrogen. Nitrogen + 2 Ferricytochrome c + H2O <=> Nitrous oxide + 2 Ferrocytochrome c + 2 H+ (R02804, EC 1.7.2.4). Catalysed by nitrous-oxide reductase: Alide_3077.

## Further reactions
Nitrate => Nitrite. Nitrate + Hydroquinone <=> Nitrite + Quinone + H2O (R09497, EC 1.7.5.1). Catalysed by nitrate reductase / nitrite oxidoreductase, alpha subunit: Alide_0508; nitrate reductase / nitrite oxidoreductase, beta subunit: Alide_0509; nitrate reductase gamma subunit: Alide_0511.

Name of this pathway: Nitrogen cycle - Alicycliphilus denitrificans BC
KEGG pathway adn01310
Class: Pathway map

## Modules complete in this genome
Assimilatory nitrate reduction, nitrate => ammonia (M00531)
